Butanoate metabolism in Staphylococcus aureus subsp aureus T0131
Subsystem of AGORA2 Staphylococcus aureus subsp aureus T0131, a genome-scale metabolic model of Staphylococcus aureus subsp aureus T0131, version 2.01. It holds 5 reactions and 5 genes.

- (S)-2-Acetolactate + proton → (R)-Acetoin + Carbon dioxide in the cytosol. acetolactate decarboxylase (EC 4.1.1.5), encoded by SAT0131_RS14120 or SAT0131_RS11885. MetaNetX MNXR79588.
- (R)-Acetoin + Coenzyme A + Nicotinamide adenine dinucleotide ⇌ Acetaldehyde + Acetyl-CoA + proton + Nicotinamide adenine dinucleotide - reduced in the cytosol. acetoin dehydrogenase complex (EC 2.3.1.190), no gene assigned. MetaNetX MNXR9077.
- R R 2 3 Butanediol + Nicotinamide adenine dinucleotide ⇌ (R)-Acetoin + proton + Nicotinamide adenine dinucleotide - reduced in the cytosol. R R butanediol dehydrogenase (EC 1.1.1.4), encoded by SAT0131_RS00510. MetaNetX MNXR79587.
- crotonoyl-CoA(4-) + proton + Nicotinamide adenine dinucleotide - reduced ⇌ Butanoyl-CoA + Nicotinamide adenine dinucleotide in the cytosol. acyl-CoA dehydrogenase (butanoyl-CoA) (EC 1.3.8.1), encoded by SAT0131_RS12295 or SAT0131_RS00760. MetaNetX MNXR410.
- proton + trans-Hex-2-enoyl-CoA + Nicotinamide adenine dinucleotide - reduced ⇌ Hexanoyl-CoA (n-C6:0CoA) + Nicotinamide adenine dinucleotide in the cytosol. acyl-CoA dehydrogenase (hexanoyl-CoA) (EC 1.3.8.1), encoded by SAT0131_RS12295. MetaNetX MNXR413.

Genes: SAT0131_RS14120, SAT0131_RS11885, SAT0131_RS12295, SAT0131_RS00760, SAT0131_RS00510